One subsystem of MegaModel for ASV00839;seqs=17688;samples=366 from 1 members (ModelSEED/MicrobiomeNotebooks), a genome-scale metabolic model of an organism or community that the file does not name: 35 reactions and 18 genes.
The model file names no subsystems; reactions are grouped by the subsystem or pathway that their identifiers have in BiGG, VMH, KEGG or MetaCyc, so a group may be only a fragment of its pathway.

1. Adenylate Kinase, EC 2.7.4.3
   AMP + ATP ⇌ 2 ADP  (cytosol)
   Genes: C811_RS08790
   Rhea 12976; KEGG R00127; MetaNetX MNXR95450

2. Cytidylate Kinase (CMP), EC 2.7.4.14, 2.7.4.25
   ATP + CMP ⇌ CDP + ADP  (cytosol)
   Genes: C811_RS05670
   Rhea 11603; KEGG R00512; MetaNetX MNXR97047

3. Nucleoside-Diphosphate Kinase (ATP:CDP), EC 2.7.4.6
   ATP + CDP ⇌ ADP + CTP  (cytosol)
   Genes: C811_RS05960
   Rhea 25240; KEGG R00570; MetaNetX MNXR101936

4. ribonucleoside-triphosphate reductase (CTP), EC 1.17.4.2
   CTP + Reduced thioredoxin → dCTP + Water + Oxidized thioredoxin  (cytosol)
   Genes: C811_RS14685 or C811_RS12760 or C811_RS12780
   KEGG R02022; MetaNetX MNXR104076

5. Nucleoside-Diphosphate Kinase (ATP:dCDP), EC 2.7.4.6
   ATP + dCDP ⇌ dCTP + ADP  (cytosol)
   Genes: C811_RS05960
   Rhea 27681; KEGG R02326; MetaNetX MNXR101939

6. Cytidylate Kinase (dCMP), EC 2.7.4.13, 2.7.4.14, 2.7.4.25
   dCMP + ATP ⇌ dCDP + ADP  (cytosol)
   Genes: C811_RS05670
   Rhea 25097; KEGG R01665; MetaNetX MNXR97053

7. Deoxyguanylate Kinase (dGMP:ATP), EC 2.7.4.12, 2.7.4.13, 2.7.4.8
   dGMP + ATP ⇌ dGDP + ADP  (cytosol)
   Genes: C811_RS07285
   Rhea 12700; KEGG R02090; MetaNetX MNXR97320

8. Nucleoside-Diphosphate Kinase (ATP:dGDP), EC 2.7.4.6
   ATP + dGDP ⇌ dGTP + ADP  (cytosol)
   Genes: C811_RS05960
   Rhea 27693; KEGG R01857; MetaNetX MNXR96118

9. Nucleoside triphosphate tripolyhydrolase, EC 3.1.5.1
   dGTP + Water → Deoxyguanosine + triphosphate(5-)  (cytosol)
   Genes: C811_RS07420 or C811_RS09965
   MetaNetX MNXR69563

10. Purine-Nucleoside Phosphorylase (Deoxyguanosine), EC 2.4.2.1, 2.4.2.4
   Deoxyguanosine + hydrogenphosphate ⇌ 2-Deoxy-D-ribose 1-phosphate + Guanine  (cytosol)
   Genes: C811_RS07470
   Rhea 27741; KEGG R01969; MetaNetX MNXR103346

11. Deoxyuridine Phosphorylase, EC 2.4.2.1, 2.4.2.2, 2.4.2.3, 2.4.2.4
   Deoxyuridine + hydrogenphosphate ⇌ 2-Deoxy-D-ribose 1-phosphate + uracil  (cytosol)
   Genes: C811_RS07470
   Rhea 22827; KEGG R02484; MetaNetX MNXR97818

12. Purine-Nucleoside Phosphorylase (Deoxyadenosine), EC 2.4.2.1
   2-deoxyadenosine + hydrogenphosphate ⇌ 2-Deoxy-D-ribose 1-phosphate + Adenine  (cytosol)
   Genes: C811_RS07470
   Rhea 27745; KEGG R02557; MetaNetX MNXR103344

13. Purine-Nucleoside Phosphorylase (Deoxyinosine), EC 2.4.2.1, 2.4.2.4
   Deoxyinosine + hydrogenphosphate ⇌ 2-Deoxy-D-ribose 1-phosphate + Hypoxanthine  (cytosol)
   Genes: C811_RS07470
   Rhea 27753; KEGG R02748; MetaNetX MNXR103348

14. Hypoxanthine Phosphoribosyltransferase (Hypoxanthine), EC 2.4.2.8
   Hypoxanthine + 5-Phospho-alpha-D-ribose 1-diphosphate → IMP + Diphosphate  (cytosol)
   Genes: C811_RS09580
   Rhea 17976; KEGG R01132; MetaNetX MNXR100752

15. Purine-Nucleoside Phosphorylase (Inosine), EC 2.4.2.1, 2.4.2.15
   Inosine + hydrogenphosphate ⇌ Hypoxanthine + alpha-D-Ribose 1-phosphate  (cytosol)
   Genes: C811_RS07470
   Rhea 27649; KEGG R01863; MetaNetX MNXR103347

16. Purine-Nucleoside Phosphorylase (Adenosine), EC 2.4.2.1
   Adenosine + hydrogenphosphate ⇌ Adenine + alpha-D-Ribose 1-phosphate  (cytosol)
   Genes: C811_RS07470
   Rhea 27645; KEGG R01561; MetaNetX MNXR103343

17. adenine deaminase, EC 3.5.4.2
   Adenine + Water + proton → Hypoxanthine + Ammonium  (cytosol)
   Genes: C811_RS09755
   Rhea 23691; KEGG R01244; MetaNetX MNXR95443

18. Adenine Phosphoribosyltransferase, EC 2.4.2.7, 2.4.2.8
   5-Phospho-alpha-D-ribose 1-diphosphate + Adenine → AMP + Diphosphate  (cytosol)
   Genes: C811_RS10010
   Rhea 16612; KEGG R00190; MetaNetX MNXR95482

19. Purine-Nucleoside Phosphorylase (Guanosine), EC 2.4.2.1, 2.4.2.15
   Guanosine + hydrogenphosphate ⇌ Guanine + alpha-D-Ribose 1-phosphate  (cytosol)
   Genes: C811_RS07470
   Rhea 13236; KEGG R02147; MetaNetX MNXR103345

20. Guanine Phosphoribosyltransferase, EC 2.4.2.22, 2.4.2.7, 2.4.2.8
   Guanine + 5-Phospho-alpha-D-ribose 1-diphosphate → GMP + Diphosphate  (cytosol)
   Genes: C811_RS09580
   Rhea 25427; KEGG R01229; MetaNetX MNXR100409

21. Guanylate Kinase (GMP:ATP), EC 2.7.4.8
   ATP + GMP ⇌ ADP + GDP  (cytosol)
   Genes: C811_RS07285
   Rhea 20783; KEGG R00332; MetaNetX MNXR100144

22. Purine-Nucleoside Phosphorylase (Xanthosine), EC 2.4.2.-, 2.4.2.1
   xanthosine + hydrogenphosphate ⇌ Xanthine + alpha-D-Ribose 1-phosphate  (cytosol)
   Genes: C811_RS07470
   Rhea 27641; KEGG R02297; MetaNetX MNXR103349

23. uracil phosphoribosyltransferase, EC 2.4.2.9
   5-Phospho-alpha-D-ribose 1-diphosphate + uracil → Diphosphate + UMP  (cytosol)
   Genes: C811_RS07340 and (C811_RS05325 or C811_RS07340)
   KEGG R00966; MetaNetX MNXR105142

24. UMP Kinase, EC 2.7.4.14, 2.7.4.22, 2.7.4.4
   ATP + UMP ⇌ ADP + UDP  (cytosol)
   KEGG R00158; MetaNetX MNXR105118

25. DTMP Kinase, EC 2.7.4.12, 2.7.4.13, 2.7.4.9
   dTMP + ATP → dTDP + ADP  (cytosol)
   Genes: C811_RS0103190
   Rhea 13520; KEGG R02094; MetaNetX MNXR97804

26. Nucleoside-Diphosphate Kinase (ATP:dTDP), EC 2.7.4.6
   ATP + dTDP ⇌ ADP + dTTP  (cytosol)
   Genes: C811_RS05960
   Rhea 27685; KEGG R02093; MetaNetX MNXR101937

27. Nucleoside-Diphosphate Kinase (ATP:GDP), EC 2.7.4.6
   ATP + GDP ⇌ ADP + GTP  (cytosol)
   Genes: C811_RS05960
   Rhea 27689; KEGG R00330; MetaNetX MNXR96119

28. Nucleoside-Diphosphate Kinase (ATP:UDP), EC 2.7.4.6
   UDP + ATP ⇌ ADP + UTP  (cytosol)
   Genes: C811_RS05960
   Rhea 25101; KEGG R00156; MetaNetX MNXR101935

29. ribonucleoside-triphosphate reductase (UTP), EC 1.17.4.2
   Reduced thioredoxin + UTP → dUTP + Water + Oxidized thioredoxin  (cytosol)
   Genes: C811_RS14685 or C811_RS12760 or C811_RS12780
   KEGG R02023; MetaNetX MNXR104079

30. DUTP Diphosphatase, EC 3.6.1.-, 3.6.1.23, 3.6.1.9
   dUTP + Water → dUMP + proton + Diphosphate  (cytosol)
   Genes: C811_RS07040
   Rhea 10251; KEGG R02100; MetaNetX MNXR97822

31. Nucleoside-Diphosphate Kinase (ATP:dUDP), EC 2.7.4.6
   dUDP + ATP ⇌ ADP + dUTP  (cytosol)
   Genes: C811_RS05960
   Rhea 28585; KEGG R02331; MetaNetX MNXR101938

32. Nucleoside-Diphosphate Kinase (ATP:dADP), EC 2.7.4.6
   ATP + dADP ⇌ ADP + dATP  (cytosol)
   Genes: C811_RS05960
   Rhea 27677; KEGG R01137; MetaNetX MNXR101940

33. Nicotinate-Nucleotide Adenylyltransferase, EC 2.7.7.1, 2.7.7.18
   ATP + proton + Nicotinate D-ribonucleotide → Deamino-NAD+ + Diphosphate  (cytosol)
   Genes: C811_RS15750
   Rhea 22863; KEGG R03005; MetaNetX MNXR101978

34. ribonucleoside-triphosphate reductase (ATP), EC 1.17.4.2
   ATP + Reduced thioredoxin → dATP + Water + Oxidized thioredoxin  (cytosol)
   Genes: C811_RS12780 or C811_RS14685 or C811_RS12760
   KEGG R02014; MetaNetX MNXR104070

35. ribonucleoside-triphosphate reductase (GTP), EC 1.17.4.2
   GTP + Reduced thioredoxin → dGTP + Water + Oxidized thioredoxin  (cytosol)
   Genes: C811_RS12780 or C811_RS14685 or C811_RS12760
   KEGG R02020; MetaNetX MNXR104073

Subsystem: Nucleotide Salvage Pathway